One subsystem of ibsu1147_bigg (kagekageyamayama/B.subtillis-EPS-GEM), a genome-scale metabolic model of Bacillus subtilis subsp. subtilis str. 168: 5 reactions and 7 genes.
The model file names no subsystems; reactions are grouped by the subsystem or pathway that their identifiers have in BiGG, VMH, KEGG or MetaCyc, so a group may be only a fragment of its pathway.

1. NAD-dependent malic enzyme (EC 1.1.1.38);Malolactic enzyme (EC 1.-.-.-)(BSU23550)
   (S)-Malate + NAD+ => CO2 + NADH + Pyruvate  (cytosol)
   Genes: mleA or maeC or maeA

2. Methylisocitrate lyase (EC 4.1.3.30)
   (2S,3R)-3-Hydroxybutane-1,2,3-tricarboxylate <=> Pyruvate + Succinate  (cytosol)
   Genes: mmgF

3. NADP-dependent malic enzyme (EC 1.1.1.40)
   (S)-Malate + NADP+ => CO2 + NADPH + Pyruvate  (cytosol)
   Genes: maeB

4. Phosphoenolpyruvate carboxykinase [ATP] (EC 4.1.1.49)
   ATP + H+ + Oxaloacetate => ADP + CO2 + Phosphoenolpyruvate  (cytosol)
   Genes: pckA

5. 2-methylcitrate synthase (EC 2.3.3.5)
   H2O + Oxaloacetate + Propanoyl-CoA => 2-Methylcitrate + CoA + H+  (cytosol)
   Genes: mmgD

Subsystem: Anaplerotic Reactions